Reactions with no subsystem in Zea mays (part 50 of 94)
Subsystem of v1 (niazchebuet/mazie_CH), a genome-scale metabolic model of Zea mays. It holds 2256 reactions and 3193 genes.

- Malonyl-[Acyl-Carrier Protein] + Cis-Delta9-Montanoyl-Acps ⇌ CO2 + Holo-Acp-Synthases + Cis-Delta11-3-Oxo-Melissoyl-Acps in the  Bundle sheath cytosol. MR00778[c], encoded by LOC100280787 or LOC100279707 or LOC100280787 or LOC103638222 or LOC100280787 or LOC542018 or LOC100280787 or GRMZM2G111677 or LOC100280787 or LOC100286138 or LOC100280787 or LOC100286138 or LOC100280787 or LOC100383498 or LOC100280787 or LOC100285592 or LOC100280787 or AC233893.1_FGP003 or LOC100280787 or LOC103640425 or LOC100280787 or LOC100501899 or LOC100280787 or LOC100191621 or LOC100280787 or LOC100283134 or LOC100280787 or LOC100280304 or LOC100280787 or LOC100279917 or LOC100280787 or LOC100382314 or LOC100280787 or LOC100382638 or LOC100280787 or LOC103630762 or LOC100280787 or LOC100192519 or LOC100280787 or LOC100274137 or LOC100280787 or LOC100285225 or LOC100280787 or LOC100501504 or LOC100280787 or LOC100191738 or LOC100280787 or LOC100272813 or LOC100280787 or LOC100283095 or LOC100280787 or LOC100280714 or LOC100280787 or LOC100193451 or LOC100280787 or LOC100283031 or LOC100280787 or LOC100191595 or LOC100280787 or LOC103633519 or LOC100280787 or LOC100281769 or LOC100280787 or LOC100286157 or LOC100280787 or LOC100284244 or LOC100280787 or LOC100281789 or LOC100279707 or LOC103638222 or LOC100279707 or LOC542018 or LOC100279707 or GRMZM2G111677 or LOC100279707 or LOC100286138 or LOC100279707 or LOC100286138 or LOC100279707 or LOC100383498 or LOC100279707 or LOC100285592 or LOC100279707 or AC233893.1_FGP003 or LOC100279707 or LOC103640425 or LOC100279707 or LOC100501899 or LOC100279707 or LOC100191621 or LOC100279707 or LOC100283134 or LOC100279707 or LOC100280304 or LOC100279707 or LOC100279917 or LOC100279707 or LOC100382314 or LOC100279707 or LOC100382638 or LOC100279707 or LOC103630762 or LOC100279707 or LOC100192519 or LOC100279707 or LOC100274137 or LOC100279707 or LOC100285225 or LOC100279707 or LOC100501504 or LOC100279707 or LOC100191738 or LOC100279707 or LOC100272813 or LOC100279707 or LOC100283095 or LOC100279707 or LOC100280714 or LOC100279707 or LOC100193451 or LOC100279707 or LOC100283031 or LOC100279707 or LOC100191595 or LOC100279707 or LOC103633519 or LOC100279707 or LOC100281769 or LOC100279707 or LOC100286157 or LOC100279707 or LOC100284244 or LOC100279707 or LOC100281789 or LOC103638222 or LOC542018 or LOC103638222 or GRMZM2G111677 or LOC103638222 or LOC100286138 or LOC103638222 or LOC100286138 or LOC103638222 or LOC100383498 or LOC103638222 or LOC100285592 or LOC103638222 or AC233893.1_FGP003 or LOC103638222 or LOC103640425 or LOC103638222 or LOC100501899 or LOC103638222 or LOC100191621 or LOC103638222 or LOC100283134 or LOC103638222 or LOC100280304 or LOC103638222 or LOC100279917 or LOC103638222 or LOC100382314 or LOC103638222 or LOC100382638 or LOC103638222 or LOC103630762 or LOC103638222 or LOC100192519 or LOC103638222 or LOC100274137 or LOC103638222 or LOC100285225 or LOC103638222 or LOC100501504 or LOC103638222 or LOC100191738 or LOC103638222 or LOC100272813 or LOC103638222 or LOC100283095 or LOC103638222 or LOC100280714 or LOC103638222 or LOC100193451 or LOC103638222 or LOC100283031 or LOC103638222 or LOC100191595 or LOC103638222 or LOC103633519 or LOC103638222 or LOC100281769 or LOC103638222 or LOC100286157 or LOC103638222 or LOC100284244 or LOC103638222 or LOC100281789 or LOC542018 or GRMZM2G111677 or LOC542018 or LOC100286138 or LOC542018 or LOC100286138 or LOC542018 or LOC100383498 or LOC542018 or LOC100285592 or LOC542018 or AC233893.1_FGP003 or LOC542018 or LOC103640425 or LOC542018 or LOC100501899 or LOC542018 or LOC100191621 or LOC542018 or LOC100283134 or LOC542018 or LOC100280304 or LOC542018 or LOC100279917 or LOC542018 or LOC100382314 or LOC542018 or LOC100382638 or LOC542018 or LOC103630762 or LOC542018 or LOC100192519 or LOC542018 or LOC100274137 or LOC542018 or LOC100285225 or LOC542018 or LOC100501504 or LOC542018 or LOC100191738 or LOC542018 or LOC100272813 or LOC542018 or LOC100283095 or LOC542018 or LOC100280714 or LOC542018 or LOC100193451 or LOC542018 or LOC100283031 or LOC542018 or LOC100191595 or LOC542018 or LOC103633519 or LOC542018 or LOC100281769 or LOC542018 or LOC100286157 or LOC542018 or LOC100284244 or LOC542018 or LOC100281789 or GRMZM2G111677 or LOC100286138 or GRMZM2G111677 or LOC100286138 or GRMZM2G111677 or LOC100383498 or GRMZM2G111677 or LOC100285592 or GRMZM2G111677 or AC233893.1_FGP003 or GRMZM2G111677 or LOC103640425 or GRMZM2G111677 or LOC100501899 or GRMZM2G111677 or LOC100191621 or GRMZM2G111677 or LOC100283134 or GRMZM2G111677 or LOC100280304 or GRMZM2G111677 or LOC100279917 or GRMZM2G111677 or LOC100382314 or GRMZM2G111677 or LOC100382638 or GRMZM2G111677 or LOC103630762 or GRMZM2G111677 or LOC100192519 or GRMZM2G111677 or LOC100274137 or GRMZM2G111677 or LOC100285225 or GRMZM2G111677 or LOC100501504 or GRMZM2G111677 or LOC100191738 or GRMZM2G111677 or LOC100272813 or GRMZM2G111677 or LOC100283095 or GRMZM2G111677 or LOC100280714 or GRMZM2G111677 or LOC100193451 or GRMZM2G111677 or LOC100283031 or GRMZM2G111677 or LOC100191595 or GRMZM2G111677 or LOC103633519 or GRMZM2G111677 or LOC100281769 or GRMZM2G111677 or LOC100286157 or GRMZM2G111677 or LOC100284244 or GRMZM2G111677 or LOC100281789 or LOC100286138 or LOC100286138 or LOC100286138 or LOC100383498 or LOC100286138 or LOC100285592 or LOC100286138 or AC233893.1_FGP003 or LOC100286138 or LOC103640425 or LOC100286138 or LOC100501899 or LOC100286138 or LOC100191621 or LOC100286138 or LOC100283134 or LOC100286138 or LOC100280304 or LOC100286138 or LOC100279917 or LOC100286138 or LOC100382314 or LOC100286138 or LOC100382638 or LOC100286138 or LOC103630762 or LOC100286138 or LOC100192519 or LOC100286138 or LOC100274137 or LOC100286138 or LOC100285225 or LOC100286138 or LOC100501504 or LOC100286138 or LOC100191738 or LOC100286138 or LOC100272813 or LOC100286138 or LOC100283095 or LOC100286138 or LOC100280714 or LOC100286138 or LOC100193451 or LOC100286138 or LOC100283031 or LOC100286138 or LOC100191595 or LOC100286138 or LOC103633519 or LOC100286138 or LOC100281769 or LOC100286138 or LOC100286157 or LOC100286138 or LOC100284244 or LOC100286138 or LOC100281789 or LOC100286138 or LOC100383498 or LOC100286138 or LOC100285592 or LOC100286138 or AC233893.1_FGP003 or LOC100286138 or LOC103640425 or LOC100286138 or LOC100501899 or LOC100286138 or LOC100191621 or LOC100286138 or LOC100283134 or LOC100286138 or LOC100280304 or LOC100286138 or LOC100279917 or LOC100286138 or LOC100382314 or LOC100286138 or LOC100382638 or LOC100286138 or LOC103630762 or LOC100286138 or LOC100192519 or LOC100286138 or LOC100274137 or LOC100286138 or LOC100285225 or LOC100286138 or LOC100501504 or LOC100286138 or LOC100191738 or LOC100286138 or LOC100272813 or LOC100286138 or LOC100283095 or LOC100286138 or LOC100280714 or LOC100286138 or LOC100193451 or LOC100286138 or LOC100283031 or LOC100286138 or LOC100191595 or LOC100286138 or LOC103633519 or LOC100286138 or LOC100281769 or LOC100286138 or LOC100286157 or LOC100286138 or LOC100284244 or LOC100286138 or LOC100281789 or LOC100383498 or LOC100285592 or LOC100383498 or AC233893.1_FGP003 or LOC100383498 or LOC103640425 or LOC100383498 or LOC100501899 or LOC100383498 or LOC100191621 or LOC100383498 or LOC100283134 or LOC100383498 or LOC100280304 or LOC100383498 or LOC100279917 or LOC100383498 or LOC100382314 or LOC100383498 or LOC100382638 or LOC100383498 or LOC103630762 or LOC100383498 or LOC100192519 or LOC100383498 or LOC100274137 or LOC100383498 or LOC100285225 or LOC100383498 or LOC100501504 or LOC100383498 or LOC100191738 or LOC100383498 or LOC100272813 or LOC100383498 or LOC100283095 or LOC100383498 or LOC100280714 or LOC100383498 or LOC100193451 or LOC100383498 or LOC100283031 or LOC100383498 or LOC100191595 or LOC100383498 or LOC103633519 or LOC100383498 or LOC100281769 or LOC100383498 or LOC100286157 or LOC100383498 or LOC100284244 or LOC100383498 or LOC100281789 or LOC100285592 or AC233893.1_FGP003 or LOC100285592 or LOC103640425 or LOC100285592 or LOC100501899 or LOC100285592 or LOC100191621 or LOC100285592 or LOC100283134 or LOC100285592 or LOC100280304 or LOC100285592 or LOC100279917 or LOC100285592 or LOC100382314 or LOC100285592 or LOC100382638 or LOC100285592 or LOC103630762 or LOC100285592 or LOC100192519 or LOC100285592 or LOC100274137 or LOC100285592 or LOC100285225 or LOC100285592 or LOC100501504 or LOC100285592 or LOC100191738 or LOC100285592 or LOC100272813 or LOC100285592 or LOC100283095 or LOC100285592 or LOC100280714 or LOC100285592 or LOC100193451 or LOC100285592 or LOC100283031 or LOC100285592 or LOC100191595 or LOC100285592 or LOC103633519 or LOC100285592 or LOC100281769 or LOC100285592 or LOC100286157 or LOC100285592 or LOC100284244 or LOC100285592 or LOC100281789 or AC233893.1_FGP003 or LOC103640425 or AC233893.1_FGP003 or LOC100501899 or AC233893.1_FGP003 or LOC100191621 or AC233893.1_FGP003 or LOC100283134 or AC233893.1_FGP003 or LOC100280304 or AC233893.1_FGP003 or LOC100279917 or AC233893.1_FGP003 or LOC100382314 or AC233893.1_FGP003 or LOC100382638 or AC233893.1_FGP003 or LOC103630762 or AC233893.1_FGP003 or LOC100192519 or AC233893.1_FGP003 or LOC100274137 or AC233893.1_FGP003 or LOC100285225 or AC233893.1_FGP003 or LOC100501504 or AC233893.1_FGP003 or LOC100191738 or AC233893.1_FGP003 or LOC100272813 or AC233893.1_FGP003 or LOC100283095 or AC233893.1_FGP003 or LOC100280714 or AC233893.1_FGP003 or LOC100193451 or AC233893.1_FGP003 or LOC100283031 or AC233893.1_FGP003 or LOC100191595 or AC233893.1_FGP003 or LOC103633519 or AC233893.1_FGP003 or LOC100281769 or AC233893.1_FGP003 or LOC100286157 or AC233893.1_FGP003 or LOC100284244 or AC233893.1_FGP003 or LOC100281789 or LOC103640425 or LOC100501899 or LOC103640425 or LOC100191621 or LOC103640425 or LOC100283134 or LOC103640425 or LOC100280304 or LOC103640425 or LOC100279917 or LOC103640425 or LOC100382314 or LOC103640425 or LOC100382638 or LOC103640425 or LOC103630762 or LOC103640425 or LOC100192519 or LOC103640425 or LOC100274137 or LOC103640425 or LOC100285225 or LOC103640425 or LOC100501504 or LOC103640425 or LOC100191738 or LOC103640425 or LOC100272813 or LOC103640425 or LOC100283095 or LOC103640425 or LOC100280714 or LOC103640425 or LOC100193451 or LOC103640425 or LOC100283031 or LOC103640425 or LOC100191595 or LOC103640425 or LOC103633519 or LOC103640425 or LOC100281769 or LOC103640425 or LOC100286157 or LOC103640425 or LOC100284244 or LOC103640425 or LOC100281789 or LOC100501899 or LOC100191621 or LOC100501899 or LOC100283134 or LOC100501899 or LOC100280304 or LOC100501899 or LOC100279917 or LOC100501899 or LOC100382314 or LOC100501899 or LOC100382638 or LOC100501899 or LOC103630762 or LOC100501899 or LOC100192519 or LOC100501899 or LOC100274137 or LOC100501899 or LOC100285225 or LOC100501899 or LOC100501504 or LOC100501899 or LOC100191738 or LOC100501899 or LOC100272813 or LOC100501899 or LOC100283095 or LOC100501899 or LOC100280714 or LOC100501899 or LOC100193451 or LOC100501899 or LOC100283031 or LOC100501899 or LOC100191595 or LOC100501899 or LOC103633519 or LOC100501899 or LOC100281769 or LOC100501899 or LOC100286157 or LOC100501899 or LOC100284244 or LOC100501899 or LOC100281789 or LOC100191621 or LOC100283134 or LOC100191621 or LOC100280304 or LOC100191621 or LOC100279917 or LOC100191621 or LOC100382314 or LOC100191621 or LOC100382638 or LOC100191621 or LOC103630762 or LOC100191621 or LOC100192519 or LOC100191621 or LOC100274137 or LOC100191621 or LOC100285225 or LOC100191621 or LOC100501504 or LOC100191621 or LOC100191738 or LOC100191621 or LOC100272813 or LOC100191621 or LOC100283095 or LOC100191621 or LOC100280714 or LOC100191621 or LOC100193451 or LOC100191621 or LOC100283031 or LOC100191621 or LOC100191595 or LOC100191621 or LOC103633519 or LOC100191621 or LOC100281769 or LOC100191621 or LOC100286157 or LOC100191621 or LOC100284244 or LOC100191621 or LOC100281789 or LOC100283134 or LOC100280304 or LOC100283134 or LOC100279917 or LOC100283134 or LOC100382314 or LOC100283134 or LOC100382638 or LOC100283134 or LOC103630762 or LOC100283134 or LOC100192519 or LOC100283134 or LOC100274137 or LOC100283134 or LOC100285225 or LOC100283134 or LOC100501504 or LOC100283134 or LOC100191738 or LOC100283134 or LOC100272813 or LOC100283134 or LOC100283095 or LOC100283134 or LOC100280714 or LOC100283134 or LOC100193451 or LOC100283134 or LOC100283031 or LOC100283134 or LOC100191595 or LOC100283134 or LOC103633519 or LOC100283134 or LOC100281769 or LOC100283134 or LOC100286157 or LOC100283134 or LOC100284244 or LOC100283134 or LOC100281789 or LOC100280304 or LOC100279917 or LOC100280304 or LOC100382314 or LOC100280304 or LOC100382638 or LOC100280304 or LOC103630762 or LOC100280304 or LOC100192519 or LOC100280304 or LOC100274137 or LOC100280304 or LOC100285225 or LOC100280304 or LOC100501504 or LOC100280304 or LOC100191738 or LOC100280304 or LOC100272813 or LOC100280304 or LOC100283095 or LOC100280304 or LOC100280714 or LOC100280304 or LOC100193451 or LOC100280304 or LOC100283031 or LOC100280304 or LOC100191595 or LOC100280304 or LOC103633519 or LOC100280304 or LOC100281769 or LOC100280304 or LOC100286157 or LOC100280304 or LOC100284244 or LOC100280304 or LOC100281789 or LOC100279917 or LOC100382314 or LOC100279917 or LOC100382638 or LOC100279917 or LOC103630762 or LOC100279917 or LOC100192519 or LOC100279917 or LOC100274137 or LOC100279917 or LOC100285225 or LOC100279917 or LOC100501504 or LOC100279917 or LOC100191738 or LOC100279917 or LOC100272813 or LOC100279917 or LOC100283095 or LOC100279917 or LOC100280714 or LOC100279917 or LOC100193451 or LOC100279917 or LOC100283031 or LOC100279917 or LOC100191595 or LOC100279917 or LOC103633519 or LOC100279917 or LOC100281769 or LOC100279917 or LOC100286157 or LOC100279917 or LOC100284244 or LOC100279917 or LOC100281789 or LOC100382314 or LOC100382638 or LOC100382314 or LOC103630762 or LOC100382314 or LOC100192519 or LOC100382314 or LOC100274137 or LOC100382314 or LOC100285225 or LOC100382314 or LOC100501504 or LOC100382314 or LOC100191738 or LOC100382314 or LOC100272813 or LOC100382314 or LOC100283095 or LOC100382314 or LOC100280714 or LOC100382314 or LOC100193451 or LOC100382314 or LOC100283031 or LOC100382314 or LOC100191595 or LOC100382314 or LOC103633519 or LOC100382314 or LOC100281769 or LOC100382314 or LOC100286157 or LOC100382314 or LOC100284244 or LOC100382314 or LOC100281789 or LOC100382638 or LOC103630762 or LOC100382638 or LOC100192519 or LOC100382638 or LOC100274137 or LOC100382638 or LOC100285225 or LOC100382638 or LOC100501504 or LOC100382638 or LOC100191738 or LOC100382638 or LOC100272813 or LOC100382638 or LOC100283095 or LOC100382638 or LOC100280714 or LOC100382638 or LOC100193451 or LOC100382638 or LOC100283031 or LOC100382638 or LOC100191595 or LOC100382638 or LOC103633519 or LOC100382638 or LOC100281769 or LOC100382638 or LOC100286157 or LOC100382638 or LOC100284244 or LOC100382638 or LOC100281789 or LOC103630762 or LOC100192519 or LOC103630762 or LOC100274137 or LOC103630762 or LOC100285225 or LOC103630762 or LOC100501504 or LOC103630762 or LOC100191738 or LOC103630762 or LOC100272813 or LOC103630762 or LOC100283095 or LOC103630762 or LOC100280714 or LOC103630762 or LOC100193451 or LOC103630762 or LOC100283031 or LOC103630762 or LOC100191595 or LOC103630762 or LOC103633519 or LOC103630762 or LOC100281769 or LOC103630762 or LOC100286157 or LOC103630762 or LOC100284244 or LOC103630762 or LOC100281789 or LOC100192519 or LOC100274137 or LOC100192519 or LOC100285225 or LOC100192519 or LOC100501504 or LOC100192519 or LOC100191738 or LOC100192519 or LOC100272813 or LOC100192519 or LOC100283095 or LOC100192519 or LOC100280714 or LOC100192519 or LOC100193451 or LOC100192519 or LOC100283031 or LOC100192519 or LOC100191595 or LOC100192519 or LOC103633519 or LOC100192519 or LOC100281769 or LOC100192519 or LOC100286157 or LOC100192519 or LOC100284244 or LOC100192519 or LOC100281789 or LOC100274137 or LOC100285225 or LOC100274137 or LOC100501504 or LOC100274137 or LOC100191738 or LOC100274137 or LOC100272813 or LOC100274137 or LOC100283095 or LOC100274137 or LOC100280714 or LOC100274137 or LOC100193451 or LOC100274137 or LOC100283031 or LOC100274137 or LOC100191595 or LOC100274137 or LOC103633519 or LOC100274137 or LOC100281769 or LOC100274137 or LOC100286157 or LOC100274137 or LOC100284244 or LOC100274137 or LOC100281789 or LOC100285225 or LOC100501504 or LOC100285225 or LOC100191738 or LOC100285225 or LOC100272813 or LOC100285225 or LOC100283095 or LOC100285225 or LOC100280714 or LOC100285225 or LOC100193451 or LOC100285225 or LOC100283031 or LOC100285225 or LOC100191595 or LOC100285225 or LOC103633519 or LOC100285225 or LOC100281769 or LOC100285225 or LOC100286157 or LOC100285225 or LOC100284244 or LOC100285225 or LOC100281789 or LOC100501504 or LOC100191738 or LOC100501504 or LOC100272813 or LOC100501504 or LOC100283095 or LOC100501504 or LOC100280714 or LOC100501504 or LOC100193451 or LOC100501504 or LOC100283031 or LOC100501504 or LOC100191595 or LOC100501504 or LOC103633519 or LOC100501504 or LOC100281769 or LOC100501504 or LOC100286157 or LOC100501504 or LOC100284244 or LOC100501504 or LOC100281789 or LOC100191738 or LOC100272813 or LOC100191738 or LOC100283095 or LOC100191738 or LOC100280714 or LOC100191738 or LOC100193451 or LOC100191738 or LOC100283031 or LOC100191738 or LOC100191595 or LOC100191738 or LOC103633519 or LOC100191738 or LOC100281769 or LOC100191738 or LOC100286157 or LOC100191738 or LOC100284244 or LOC100191738 or LOC100281789 or LOC100272813 or LOC100283095 or LOC100272813 or LOC100280714 or LOC100272813 or LOC100193451 or LOC100272813 or LOC100283031 or LOC100272813 or LOC100191595 or LOC100272813 or LOC103633519 or LOC100272813 or LOC100281769 or LOC100272813 or LOC100286157 or LOC100272813 or LOC100284244 or LOC100272813 or LOC100281789 or LOC100283095 or LOC100280714 or LOC100283095 or LOC100193451 or LOC100283095 or LOC100283031 or LOC100283095 or LOC100191595 or LOC100283095 or LOC103633519 or LOC100283095 or LOC100281769 or LOC100283095 or LOC100286157 or LOC100283095 or LOC100284244 or LOC100283095 or LOC100281789 or LOC100280714 or LOC100193451 or LOC100280714 or LOC100283031 or LOC100280714 or LOC100191595 or LOC100280714 or LOC103633519 or LOC100280714 or LOC100281769 or LOC100280714 or LOC100286157 or LOC100280714 or LOC100284244 or LOC100280714 or LOC100281789 or LOC100193451 or LOC100283031 or LOC100193451 or LOC100191595 or LOC100193451 or LOC103633519 or LOC100193451 or LOC100281769 or LOC100193451 or LOC100286157 or LOC100193451 or LOC100284244 or LOC100193451 or LOC100281789 or LOC100283031 or LOC100191595 or LOC100283031 or LOC103633519 or LOC100283031 or LOC100281769 or LOC100283031 or LOC100286157 or LOC100283031 or LOC100284244 or LOC100283031 or LOC100281789 or LOC100191595 or LOC103633519 or LOC100191595 or LOC100281769 or LOC100191595 or LOC100286157 or LOC100191595 or LOC100284244 or LOC100191595 or LOC100281789 or LOC103633519 or LOC100281769 or LOC103633519 or LOC100286157 or LOC103633519 or LOC100284244 or LOC103633519 or LOC100281789 or LOC100281769 or LOC100286157 or LOC100281769 or LOC100284244 or LOC100281769 or LOC100281789 or LOC100286157 or LOC100284244 or LOC100286157 or LOC100281789 or LOC100284244 or LOC100281789.
- NADPH + Cis-Delta11-3-Oxo-Melissoyl-Acps ⇌ NADP + Cis-Delta11-3-Hydroxymelissoyl-Acps in the  Bundle sheath cytosol. MR00785[c], encoded by LOC100273168 or LOC100272980 or LOC100273168 or LOC100272980 or LOC100273168 or LOC100274506 or LOC100273168 or LOC103646607 or LOC100272980 or LOC100272980 or LOC100272980 or LOC100274506 or LOC100272980 or LOC103646607 or LOC100272980 or LOC100274506 or LOC100272980 or LOC103646607 or LOC100274506 or LOC103646607.